fatty acid alpha-oxidation I (plants) in Diaphorobacter nitroreducens
Subsystem of Diaphorobacter-nitroreducens (paromita98/RECONSTRUCTION-OF-GENOME-SCALE-METABOLIC-MODEL), a genome-scale metabolic model of Diaphorobacter nitroreducens. It holds 23 reactions and 10 genes.

1. 2,5-dioxopentanoate:NADP+ 5-oxidoreductase, EC 1.2.1.26
   H2O + NADP + 2,5-Dioxopentanoate <=> 2 H+ + 2-Oxoglutarate + NADPH  (cytosol)
   Genes: NZ_CP016278_1_1146172_1147626 or NZ_CP016278_1_1242320_1243795 or NZ_CP016278_1_2094797_2096215 or NZ_CP016278_1_2209637_2208204 or NZ_CP016278_1_225541_226953 or NZ_CP016278_1_470305_468872 or NZ_CP016278_1_747386_745956

2. Acetaldehyde:NAD+ oxidoreductase, EC 1.2.1.5
   H2O + NAD + Acetaldehyde => 2 H+ + NADH + Acetate  (cytosol)
   Genes: NZ_CP016278_1_1146172_1147626 or NZ_CP016278_1_1242269_1243768 or NZ_CP016278_1_2094797_2096215 or NZ_CP016278_1_2209637_2208204 or NZ_CP016278_1_225541_226953 or NZ_CP016278_1_747386_745956

3. 3-aminopropanal:NAD+ oxidoreductase, EC 1.2.1.5
   2 H+ + NADH + beta-Alanine <=> H2O + NAD + 3-Aminopropanal  (cytosol)
   Genes: NZ_CP016278_1_1146172_1147626 or NZ_CP016278_1_1242269_1243768 or NZ_CP016278_1_2094797_2096215 or NZ_CP016278_1_2209637_2208204 or NZ_CP016278_1_225541_226953 or NZ_CP016278_1_747398_745956

4. D-Glyceraldehyde:NAD+ oxidoreductase, EC 1.2.1.3, 1.1.1.70
   H2O + NAD + D-Glyceraldehyde => 2 H+ + NADH + Glycerate  (cytosol)
   Genes: NZ_CP016278_1_1146172_1147626 or NZ_CP016278_1_1242320_1243795 or NZ_CP016278_1_2094797_2096215 or NZ_CP016278_1_2209637_2208204 or NZ_CP016278_1_225541_226953 or NZ_CP016278_1_747398_745956

5. 4-Aminobutyraldehyde:NAD+ oxidoreductase, EC 1.2.1.3, 1.1.1.70
   H2O + NADP + 4-Aminobutanal => 2 H+ + NADPH + GABA  (cytosol)
   Genes: NZ_CP016278_1_1146172_1147626 or NZ_CP016278_1_1242320_1243795 or NZ_CP016278_1_2094797_2096215 or NZ_CP016278_1_2209637_2208204 or NZ_CP016278_1_225541_226953 or NZ_CP016278_1_747398_745956

6. 4-aminobutanal:NAD+ 1-oxidoreductase, EC 1.2.1.3, 1.1.1.70
   H2O + NAD + 4-Aminobutanal => 2 H+ + NADH + GABA  (cytosol)
   Genes: NZ_CP016278_1_1146172_1147626 or NZ_CP016278_1_1242320_1243795 or NZ_CP016278_1_2094797_2096215 or NZ_CP016278_1_2209637_2208204 or NZ_CP016278_1_225541_226953 or NZ_CP016278_1_747398_745956

7. Indole-3-acetaldehyde:NAD+ oxidoreductase, EC 1.2.1.3, 1.1.1.70
   H2O + NAD + Indoleacetaldehyde <=> 2 H+ + NADH + Indoleacetate  (cytosol)
   Genes: NZ_CP016278_1_1146172_1147626 or NZ_CP016278_1_1242320_1243795 or NZ_CP016278_1_2094797_2096215 or NZ_CP016278_1_2209637_2208204 or NZ_CP016278_1_225541_226953 or NZ_CP016278_1_747398_745956

8. 2-Propyn-1-al:NAD+ oxidoreductase, EC 1.2.1.3, 1.1.1.70
   H2O + NAD + 2-Propyn-1-al <=> 2 H+ + NADH + Propynoate  (cytosol)
   Genes: NZ_CP016278_1_1146172_1147626 or NZ_CP016278_1_1242320_1243795 or NZ_CP016278_1_2094797_2096215 or NZ_CP016278_1_2209637_2208204 or NZ_CP016278_1_225541_226953 or NZ_CP016278_1_747398_745956

9. D-Glucuronolactone:NAD+ oxidoreductase, EC 1.2.1.3, 1.1.1.70
   2 H2O + NAD + Glucurone => 3 H+ + NADH + D-Glucarate  (cytosol)
   Genes: NZ_CP016278_1_1146172_1147626 or NZ_CP016278_1_1242320_1243795 or NZ_CP016278_1_2094797_2096215 or NZ_CP016278_1_2209637_2208204 or NZ_CP016278_1_225541_226953 or NZ_CP016278_1_747398_745956

10. 4-Trimethylammoniobutanal:NAD+ 1-oxidoreductase, EC 1.2.1.47
   H2O + NAD + 4-Trimethylammoniobutanal <=> 2 H+ + NADH + gamma-butyrobetaine  (cytosol)
   Genes: NZ_CP016278_1_1146172_1147626 or NZ_CP016278_1_1242320_1243795 or NZ_CP016278_1_2094770_2096209 or NZ_CP016278_1_2209637_2208204 or NZ_CP016278_1_225541_226953 or NZ_CP016278_1_747386_745956

11. 3,4-Dihydroxyphenylacetaldehyde:NAD+ oxidoreductase, EC 1.2.1.5
   H2O + NAD + Protocatechuatealdehyde <=> 2 H+ + NADH + Homoprotocatechuate  (cytosol)
   Genes: NZ_CP016278_1_1146172_1147626 or NZ_CP016278_1_1242269_1243768 or NZ_CP016278_1_2094797_2096215 or NZ_CP016278_1_2209637_2208204 or NZ_CP016278_1_225541_226953 or NZ_CP016278_1_470305_468872 or NZ_CP016278_1_747398_745956

12. (S)-Methylmalonate semialdehyde:NAD+ oxidoreductase, EC 1.2.1.3, 1.1.1.70
   H2O + NAD + 3-Oxo-2-methylpropanoate <=> 2 H+ + NADH + Methylmalonate  (cytosol)
   Genes: NZ_CP016278_1_1146172_1147626 or NZ_CP016278_1_1242320_1243795 or NZ_CP016278_1_2094797_2096215 or NZ_CP016278_1_2209637_2208204 or NZ_CP016278_1_225541_226953 or NZ_CP016278_1_747398_745956

13. Imidazole acetaldehyde:NAD+ oxidoreductase, EC 1.2.1.3, 1.1.1.70
   H2O + NAD + Imidazole acetaldehyde <=> 2 H+ + NADH + 4-Imidazoleacetate  (cytosol)
   Genes: NZ_CP016278_1_1146172_1147626 or NZ_CP016278_1_1242320_1243795 or NZ_CP016278_1_2094797_2096215 or NZ_CP016278_1_2209637_2208204 or NZ_CP016278_1_225541_226953 or NZ_CP016278_1_747398_745956

14. 3alpha,7alpha-Dihydroxy-5beta-cholestan-26-al:NAD+ oxidoreductase, EC 1.2.1.3, 1.1.1.70
   H2O + NAD + 3alpha,7alpha-Dihydroxy-5beta-cholestan-26-al <=> 2 H+ + NADH + 3alpha,7alpha-Dihydroxy-5beta-cholestanate  (cytosol)
   Genes: NZ_CP016278_1_1146172_1147626 or NZ_CP016278_1_1242320_1243795 or NZ_CP016278_1_2094797_2096215 or NZ_CP016278_1_2209637_2208204 or NZ_CP016278_1_225541_226953 or NZ_CP016278_1_747398_745956

15. 3,4-Dihydroxymandelaldehyde:NAD+ oxidoreductase, EC 1.2.1.5
   H2O + NAD + 3,4-Dihydroxymandelaldehyde <=> 2 H+ + NADH + Dihydroxymandelic acid  (cytosol)
   Genes: NZ_CP016278_1_1146172_1147626 or NZ_CP016278_1_1242269_1243768 or NZ_CP016278_1_2094797_2096215 or NZ_CP016278_1_2209637_2208204 or NZ_CP016278_1_225541_226953 or NZ_CP016278_1_747386_745956

16. 3-Methoxy-4-hydroxyphenylglycolaldehyde:NAD+ oxidoreductase, EC 1.2.1.5
   H2O + NAD + 3-Methoxy-4-hydroxyphenylglycolaldehyde <=> 2 H+ + NADH + Vanillylmandelic acid  (cytosol)
   Genes: NZ_CP016278_1_1146172_1147626 or NZ_CP016278_1_1242269_1243768 or NZ_CP016278_1_2094797_2096215 or NZ_CP016278_1_2209637_2208204 or NZ_CP016278_1_225541_226953 or NZ_CP016278_1_747386_745956

17. 5-Hydroxyindoleacetaldehyde:NAD+ oxidoreductase, EC 1.2.1.3, 1.1.1.70
   H2O + NAD + 5-Hydroxyindoleacetaldehyde <=> 2 H+ + NADH + 5-Hydroxyindoleacetate  (cytosol)
   Genes: NZ_CP016278_1_1146172_1147626 or NZ_CP016278_1_1242320_1243795 or NZ_CP016278_1_2094797_2096215 or NZ_CP016278_1_2209637_2208204 or NZ_CP016278_1_225541_226953 or NZ_CP016278_1_747398_745956

18. N4-Acetylaminobutanal:NAD+ oxidoreductase, EC 1.2.1.3, 1.1.1.70
   H2O + NAD + N4-Acetylaminobutanal <=> 2 H+ + NADH + 4-Acetamidobutanoate  (cytosol)
   Genes: NZ_CP016278_1_1146172_1147626 or NZ_CP016278_1_1242320_1243795 or NZ_CP016278_1_2094797_2096215 or NZ_CP016278_1_2209637_2208204 or NZ_CP016278_1_225541_226953 or NZ_CP016278_1_747398_745956

19. Chloroacetaldehyde:NAD+ oxidoreductase, EC 1.2.1.3, 1.1.1.70
   H2O + NAD + 2-Chloroethanal <=> 2 H+ + NADH + Chloroacetic acid  (cytosol)
   Genes: NZ_CP016278_1_1146172_1147626 or NZ_CP016278_1_1242320_1243795 or NZ_CP016278_1_2094797_2096215 or NZ_CP016278_1_2209637_2208204 or NZ_CP016278_1_225541_226953 or NZ_CP016278_1_747398_745956

20. Aldehyde:NAD+ oxidoreductase, EC 1.2.1.3, 1.1.1.70
   H2O + NAD + Perillaldehyde <=> 2 H+ + NADH + Perillic acid  (cytosol)
   Genes: NZ_CP016278_1_1146172_1147626 or NZ_CP016278_1_1242320_1243795 or NZ_CP016278_1_2094797_2096215 or NZ_CP016278_1_2209637_2208204 or NZ_CP016278_1_225541_226953 or NZ_CP016278_1_747398_745956

21. 1-octanal dehydrogenase (NAD+), EC 1.2.1.3, 1.1.1.70
   H2O + NAD + octanal <=> 2 H+ + NADH + octanoate  (cytosol)
   Genes: NZ_CP016278_1_1146172_1147626 or NZ_CP016278_1_1242320_1243795 or NZ_CP016278_1_2094797_2096215 or NZ_CP016278_1_2209637_2208204 or NZ_CP016278_1_225541_226953 or NZ_CP016278_1_747398_745956

22. fatty aldehyde dehydrogenase, EC 1.2.1.3, 1.1.1.70
   H2O + NAD + 1-Octanal <=> 2 H+ + NADH + octanoate  (cytosol)
   Genes: NZ_CP016278_1_1146172_1147626 or NZ_CP016278_1_1242320_1243795 or NZ_CP016278_1_2094797_2096215 or NZ_CP016278_1_2209637_2208204 or NZ_CP016278_1_225541_226953 or NZ_CP016278_1_747398_745956

23. 3-Butyn-1-al:NAD+ oxidoreductase, EC 1.2.1.3, 1.1.1.70
   H2O + NAD + 3-Butyn-1-al <=> 2 H+ + NADH + 3-Butynoate  (cytosol)
   Genes: NZ_CP016278_1_1146172_1147626 or NZ_CP016278_1_1242320_1243795 or NZ_CP016278_1_2094797_2096215 or NZ_CP016278_1_2209637_2208204 or NZ_CP016278_1_225541_226953 or NZ_CP016278_1_747398_745956

Genes: NZ_CP016278_1_1146172_1147626, NZ_CP016278_1_1242320_1243795, NZ_CP016278_1_2094797_2096215, NZ_CP016278_1_2209637_2208204, NZ_CP016278_1_225541_226953, NZ_CP016278_1_470305_468872, NZ_CP016278_1_747386_745956, NZ_CP016278_1_1242269_1243768, NZ_CP016278_1_747398_745956, NZ_CP016278_1_2094770_2096209